Glyoxylate and dicarboxylate metabolism in Shigella flexneri 2002017
Subsystem of Shigella flexneri 2002017_GCF_000022245.1.seed (wupeng1998/PEAR), a genome-scale metabolic model of Shigella flexneri 2002017. It holds 10 reactions and 16 genes.
The model file names no subsystems; reactions are grouped by the subsystem or pathway that their identifiers have in BiGG, VMH, KEGG or MetaCyc, so a group may be only a fragment of its pathway.

1. isocitrate glyoxylate-lyase (succinate-forming) (rxn00336_c0), EC 4.1.3.1
   Isocitrate ⇌ Succinate + Glyoxalate  (cytosol)
   Genes: WP_000857839.1

2. glyoxylate carboxy-lyase (dimerizing; tartronate-semialdehyde-forming) (rxn00010_c0), EC 4.1.1.47
   2 Glyoxalate + H+ → CO2 + Tartronate semialdehyde  (cytosol)
   Genes: WP_005083112.1

3. 4-hydroxy-2-oxoglutarate glyoxylate-lyase (pyruvate-forming) (rxn00328_c0), EC 4.1.3.16, 4.1.3.42
   4-Hydroxy-2-oxoglutarate ⇌ Pyruvate + Glyoxalate  (cytosol)
   Genes: WP_000800512.1 and WP_000800512.1

4. (R,R)-tartrate hydro-lyase (oxaloacetate-forming) (rxn00245_c0), EC 4.2.1.32
   Tartrate → H2O + Oxaloacetate  (cytosol)
   Genes: WP_000722957.1

5. glycolaldehyde:NAD+ oxidoreductase (rxn00979_c0), EC 1.2.1.21
   H2O + NAD + Glycolaldehyde → NADH + 2 H+ + Glycolate  (cytosol)
   Genes: WP_000115920.1

6. hydrogen-peroxide:hydrogen-peroxide oxidoreductase (rxn00006_c0), EC 1.11.1.21, 1.11.1.6
   2 H2O + O2 → 2 H2O2  (cytosol)
   Genes: WP_005086164.1

7. oxalyl-CoA carboxy-lyase (formyl-CoA-forming) (rxn01395_c0), EC 4.1.1.8
   H+ + Oxalyl-CoA → CO2 + Formyl-CoA  (cytosol)
   Genes: WP_001283471.1

8. 10-Formyltetrahydrofolate amidohydrolase (rxn00691_c0), EC 3.5.1.10
   H2O + 10-Formyltetrahydrofolate → Formate + H+ + Tetrahydrofolate  (cytosol)
   Genes: WP_000555849.1

9. Formate:NAD+ oxidoreductase (rxn00371_c0), EC 1.17.1.9, 1.2.1.2
   NAD + Formate → NADH + CO2  (cytosol)
   Genes: WP_000045648.1 or WP_000331377.1 or WP_011069394.1 or WP_005106021.1 or WP_000829017.1 or WP_000726666.1 or WP_001240582.1

10. 2-Phosphoglycolate phosphohydrolase (rxn00980_c0), EC 3.1.3.18
   H2O + 2-Phosphoglycolate → Phosphate + Glycolate  (cytosol)
   Genes: WP_001031720.1